Lactobacillus reuteri mlc3 (Tjmoutinho/Lactobacillus): Benzoate degradation
Organism: Limosilactobacillus reuteri subsp. pararodentium
4 reactions and 3 genes.
The model file names no subsystems; reactions are grouped by the subsystem or pathway that their identifiers have in BiGG, VMH, KEGG or MetaCyc, so a group may be only a fragment of its pathway.

reaction | equation | compartment | EC | gene rule | PMID
(S)-3-Hydroxybutanoyl-CoA:NADP+ oxidoreductase | NADP + (S)-3-Hydroxybutyryl-CoA ⇌ NADPH + H+ + Acetoacetyl-CoA | cytosol | 1.1.1.157 | 863369_._3_._peg_._432 or 863369_._3_._peg_._432 | -
rxn11610 | H2O + 4-Carboxy-2-hydroxymuconate semialdehyde ⇌ Formate + H+ + 4-Methylene-2-oxoglutarate | cytosol | 3.7.1.- | 863369_._3_._peg_._1072 | -
4-Carboxymuconolactone carboxy-lyase | H+ + 4-Carboxymuconolactone → CO2 + 3-oxoadipate-enol-lactone | cytosol | 4.1.1.44 | 863369_._3_._peg_._327 | -
rxn03873 | 2 H2O + 6-Ketoxycyclohex-1-ene-1-carboxyl-CoA ⇌ H+ + 3-Hydroxypimelyl-CoA | cytosol | 3.7.1.-, 3.7.1.21 | 863369_._3_._peg_._1072 | -